toluene degradation to benzoate in Hyphomicrobium nitrativorans
Subsystem of Hyphomicrobium-nitrativorans (paromita98/RECONSTRUCTION-OF-GENOME-SCALE-METABOLIC-MODEL), a genome-scale metabolic model of Hyphomicrobium nitrativorans. It holds 8 reactions and 5 genes.

reaction | equation | compartment | EC | gene rule | PMID
4-hydroxybenzaldehyde:NAD+ oxidoreductase | H2O + NAD + p-Hydroxybenzaldehyde <-> 2 H+ + NADH + 4-Hydroxybenzoate | cytosol | 1.2.1.28 | NC_022997_1_1481145_1479727 or NC_022997_1_2432371_2430950 or NC_022997_1_2652127_2653641 | -
Benzaldehyde:NAD+ oxidoreductase | H2O + NAD + Benzaldehyde <-> 2 H+ + NADH + Benzoate | cytosol | 1.2.1.29 | NC_022997_1_1481139_1479727 or NC_022997_1_2173845_2172439 or NC_022997_1_2432371_2430950 | -
Phenylethylalcohol:NAD+ oxidoreductase | NAD + 2-phenylethanol <-> H+ + NADH + alpha-Tolualdehyde | cytosol | 1.1.1.1 | - | -
4-Hydroxyphenylethanol:NAD+ oxidoreductase | NAD + Tyrosol <-> H+ + NADH + 4-Hydroxyphenylacetaldehyde | cytosol | 1.1.1.1 | - | -
p-Methylbenzaldehyde:NADP+ oxidoreductase | H2O + NADP + p-Tolualdehyde <-> 2 H+ + NADPH + Toluate | cytosol | 1.2.1.28 | NC_022997_1_1481145_1479727 | -
rxn03934 | H2O + NADP + o-Tolualdehyde <-> 2 H+ + NADPH + o-Toluate | cytosol | 1.2.1.28 | NC_022997_1_1481145_1479727 | -
rxn03935 | H2O + NADP + m-Tolualdehyde <-> 2 H+ + NADPH + m-toluate | cytosol | 1.2.1.28 | NC_022997_1_1481145_1479727 | -
3-hydroxybenzaldehyde:NAD+ oxidoreductase | H2O + NAD + 3-Hydroxybenzaldehyde <-> 2 H+ + NADH + 3-Hydroxybenzoate | cytosol | 1.2.1.28 | NC_022997_1_1481145_1479727 or NC_022997_1_2432371_2430950 or NC_022997_1_2652127_2653641 | -

Genes: NC_022997_1_1481145_1479727, NC_022997_1_2432371_2430950, NC_022997_1_2652127_2653641, NC_022997_1_1481139_1479727, NC_022997_1_2173845_2172439